One subsystem of model_spneumoniaeR6 (BioSystemsUM/BioISO), a genome-scale metabolic model of an organism or community that the file does not name: 5 reactions and 4 genes.

reaction | equation | compartment | EC | gene rule | PMID
D-Ribulose5-phosphate=>L-3,4-Dihydroxybutan-2-one4-phosphate+Formate | D-Ribulose 5-phosphate → Formate + L-3,4-Dihydroxybutan-2-one 4-phosphate | cytoplasmic | 4.1.99.12 | ribA [spr0162] | -
5-Amino-6-(1-D-ribitylamino)uracil+L-3,4-Dihydroxybutan-2-one4-phosphate=>6,7-Dimethyl-8-(D-ribityl)lumazine+2H2O+Orthophosphate | L-3,4-Dihydroxybutan-2-one 4-phosphate + 5-Amino-6-(1-D-ribitylamino)uracil → 2 H2O + 6,7-Dimethyl-8-(D-ribityl)lumazine + Orthophosphate | cytoplasmic | 2.5.1.78 | ribH [spr0161] | -
26,7-Dimethyl-8-(D-ribityl)lumazine=>Riboflavin+5-Amino-6-(1-D-ribitylamino)uracil | 2 6,7-Dimethyl-8-(D-ribityl)lumazine → Riboflavin + 5-Amino-6-(1-D-ribitylamino)uracil | cytoplasmic | 2.5.1.9 | ribC [spr0163] | -
ATP+Riboflavin=>ADP+FMN | ATP + Riboflavin → ADP + FMN | cytoplasmic | 2.7.1.26 | mreA [spr1017] | -
ATP+FMN=>Diphosphate+FAD | ATP + FMN → FAD + Diphosphate | cytoplasmic | 2.7.7.2 | mreA [spr1017] | -

Subsystem: Riboflavin metabolism